Path2Models BMID000000141065: Butirosin and neomycin biosynthesis
Organism: Enterobacter cloacae EcWSU1
3 reactions and 6 genes.
The model assigns no subsystems; reactions are grouped by the KEGG pathway of their KEGG reaction, so a group may be only a fragment of its pathway. Arrows are two-way because the pipeline did not curate directions.

1. ATP:D-glucose 6-phosphotransferase (MNXR2720_i), EC 2.7.1.1, 2.7.1.2
   H(+) + beta-D-glucose 6-phosphate(2-) + ADP ⇌ ATP + D-glucopyranose  (intracellular)
   Genes: EcWSU1_03226

2. FMNH2:NADP+ oxidoreductase (MNXR55424_i), EC 1.5.1.-, 1.5.1.29, 1.5.1.38, 1.5.1.39
   2 H(+) + flavin mononucleotide + NADPH ⇌ FMNH2 + NADP(+)  (intracellular)
   Genes: EcWSU1_01527 or EcWSU1_04338 or MetaCyc_GHCE_1569_MONOMER or MetaCyc_GHCE_1649_MONOMER or MetaCyc_GHCE_4431_MONOMER

3. FMNH2:NAD+ oxidoreductase (MNXR55427_i), EC 1.5.1.-, 1.5.1.29, 1.5.1.39, 1.5.1.41, 1.5.1.42
   2 H(+) + NADH(2-) + flavin mononucleotide ⇌ FMNH2 + NAD(+)  (intracellular)
   Genes: EcWSU1_04338 or EcWSU1_01527